Chloroalkane and chloroalkene degradation in an organism or community that the file does not name
Subsystem of Automatically generated from KEGG database (eljungqvist/eciGEL), a genome-scale metabolic model of an organism or community that the file does not name. It holds 15 reactions and 4 genes.

1. Chloroacetaldehyde:NAD+ oxidoreductase, EC 1.2.1.3
   H2O + NAD+ + Chloroacetaldehyde + 6.34718 prot_AKU26059.1 => NADH + 2 H+ + Chloroacetic acid  (cytosol)
   Genes: IB49_05715
   Note: Included by getKEGGModelForOrganism (using HMMs)

2. trans-3-Chloro-2-propene-1-ol:NAD+ oxidoreductase, EC 1.1.1.1
   NAD+ + trans-3-Chloro-2-propene-1-ol + 18.6549 prot_AKU27314.1 => NADH + H+ + trans-3-Chloroallyl aldehyde  (cytosol)
   Genes: IB49_13935
   Note: Included by getKEGGModelForOrganism (using HMMs)

3. trans-3-Chloro-2-propene-1-ol:NAD+ oxidoreductase (reversible), EC 1.1.1.1
   NADH + H+ + trans-3-Chloroallyl aldehyde + 6.1249 prot_AKU27314.1 => NAD+ + trans-3-Chloro-2-propene-1-ol  (cytosol)
   Genes: IB49_13935
   Note: Included by getKEGGModelForOrganism (using HMMs)

4. trans-3-Chloro-2-propene-1-ol:NAD+ oxidoreductase, EC 1.1.1.1
   NAD+ + trans-3-Chloro-2-propene-1-ol + 96.0486 prot_AKU27310.1 => NADH + H+ + trans-3-Chloroallyl aldehyde  (cytosol)
   Genes: IB49_13915
   Note: Included by getKEGGModelForOrganism (using HMMs)

5. trans-3-Chloro-2-propene-1-ol:NAD+ oxidoreductase (reversible), EC 1.1.1.1
   NADH + H+ + trans-3-Chloroallyl aldehyde + 29.5886 prot_AKU27310.1 => NAD+ + trans-3-Chloro-2-propene-1-ol  (cytosol)
   Genes: IB49_13915
   Note: Included by getKEGGModelForOrganism (using HMMs)

6. trans-3-Chloro-2-propene-1-ol:NAD+ oxidoreductase, EC 1.1.1.1
   NAD+ + trans-3-Chloro-2-propene-1-ol + 0.00448273 prot_AKU25490.1 => NADH + H+ + trans-3-Chloroallyl aldehyde  (cytosol)
   Genes: IB49_02205
   Note: Included by getKEGGModelForOrganism (using HMMs)

7. trans-3-Chloro-2-propene-1-ol:NAD+ oxidoreductase (reversible), EC 1.1.1.1
   NADH + H+ + trans-3-Chloroallyl aldehyde + 0.640807 prot_AKU25490.1 => NAD+ + trans-3-Chloro-2-propene-1-ol  (cytosol)
   Genes: IB49_02205
   Note: Included by getKEGGModelForOrganism (using HMMs)

8. rxn03552, EC 1.2.1.3
   H2O + trans-3-Chloroallyl aldehyde + 1.59464 prot_AKU26059.1 => 2 H+ + trans-3-Chloroacrylic acid  (cytosol)
   Genes: IB49_05715
   Note: Included by getKEGGModelForOrganism (using HMMs)

9. cis-3-chloro-2-propene-1-ol:NAD+ oxidoreductase, EC 1.1.1.1
   NAD+ + cis-3-Chloro-2-propene-1-ol + 2.65752 prot_AKU27314.1 => NADH + H+ + cis-3-Chloroallyl aldehyde  (cytosol)
   Genes: IB49_13935
   Note: Included by getKEGGModelForOrganism (using HMMs)

10. cis-3-chloro-2-propene-1-ol:NAD+ oxidoreductase (reversible), EC 1.1.1.1
   NADH + H+ + cis-3-Chloroallyl aldehyde + 0.0729325 prot_AKU27314.1 => NAD+ + cis-3-Chloro-2-propene-1-ol  (cytosol)
   Genes: IB49_13935
   Note: Included by getKEGGModelForOrganism (using HMMs)

11. cis-3-chloro-2-propene-1-ol:NAD+ oxidoreductase, EC 1.1.1.1
   NAD+ + cis-3-Chloro-2-propene-1-ol + 322.808 prot_AKU27310.1 => NADH + H+ + cis-3-Chloroallyl aldehyde  (cytosol)
   Genes: IB49_13915
   Note: Included by getKEGGModelForOrganism (using HMMs)

12. cis-3-chloro-2-propene-1-ol:NAD+ oxidoreductase (reversible), EC 1.1.1.1
   NADH + H+ + cis-3-Chloroallyl aldehyde + 224.076 prot_AKU27310.1 => NAD+ + cis-3-Chloro-2-propene-1-ol  (cytosol)
   Genes: IB49_13915
   Note: Included by getKEGGModelForOrganism (using HMMs)

13. cis-3-chloro-2-propene-1-ol:NAD+ oxidoreductase, EC 1.1.1.1
   NAD+ + cis-3-Chloro-2-propene-1-ol + 0.024071 prot_AKU25490.1 => NADH + H+ + cis-3-Chloroallyl aldehyde  (cytosol)
   Genes: IB49_02205
   Note: Included by getKEGGModelForOrganism (using HMMs)

14. cis-3-chloro-2-propene-1-ol:NAD+ oxidoreductase (reversible), EC 1.1.1.1
   NADH + H+ + cis-3-Chloroallyl aldehyde + 0.00161587 prot_AKU25490.1 => NAD+ + cis-3-Chloro-2-propene-1-ol  (cytosol)
   Genes: IB49_02205
   Note: Included by getKEGGModelForOrganism (using HMMs)

15. rxn06890, EC 1.2.1.3
   H2O + cis-3-Chloroallyl aldehyde + 3.02971 prot_AKU26059.1 => 2 H+ + cis-3-Chloroacrylic acid  (cytosol)
   Genes: IB49_05715
   Note: Included by getKEGGModelForOrganism (using HMMs)

Genes: IB49_13935, IB49_13915, IB49_02205, IB49_05715